De Novo Triacylglycerol Biosynthesis TG(10:0/i-18:0/i-12:0) (SMP0032253, PW033152)

Organism: Homo sapiens
Category: Metabolite Pathway / Metabolic

Description
A triglyceride (TG, triacylglycerol, TAG, or triacylglyceride) is an ester derived from glycerol and three fatty acids. Triglycerides are the main constituents of body fat in humans and other animals, as well as vegetable fat. They are also present in the blood to enable the bidirectional transference of adipose fat and blood glucose from the liver, and are a major component of human skin oils. (Wikipedia) De novo biosynthesis of triglycerides is also known as the phosphatidic acid pathway, and it is mainly associated with the liver and adipose tissue. All membrane-localized enzymes are coloured dark green in the image. First, dihydroxyacetone phosphate (or glycerone phosphate) from glycolysis is used by the cytosolic enzyme glycerol-3-phosphate dehydrogenase [NAD(+)] to synthesize sn-glycerol 3-phosphate. Second, the mitochondrial outer membrane enzyme glycerol-3-phosphate acyltransferase esterifies an acyl-group to the sn-1 position of sn-glycerol 3-phosphate to form 1-acyl-sn-glycerol 3-phosphate (lysophosphatidic acid or LPA). The next three steps are localized to the endoplasmic reticulum membrane. The enzyme 1-acyl-sn-glycerol-3-phosphate acyltransferase converts LPA into phosphatidic acid (1,2-diacyl-sn-glycerol 3-phosphate) by esterifying an acyl-group to the sn-2 position of the glycerol backbone. Next, magnesium-dependent phosphatidate phosphatase catalyzes the conversion of phosphatidic acid into diacylglycerol. Last, the enzyme diacylglycerol O-acyltransferase synthesizes triacylglycerol from diacylglycerol and a fatty acyl-CoA.

Proteins
Glycerol-3-phosphate acyltransferase 1, mitochondrial (GPAM, Q9HCL2); Glycerol-3-phosphate dehydrogenase [NAD(+)], cytoplasmic (GPD1, P21695); 1-acyl-sn-glycerol-3-phosphate acyltransferase alpha (AGPAT1, Q99943); Diacylglycerol O-acyltransferase 1 (DGAT1, O75907); Phosphatidate phosphatase LPIN1 (LPIN1, Q14693)

Metabolites
Coenzyme A; DG(10:0/i-18:0/0:0); Decanoyl-CoA; Dihydroxyacetone phosphate; Glycerol 3-phosphate; Hydrogen Ion; Isododecanoyl-CoA; Isooctadecanoyl-CoA; LPA(10:0/0:0); NAD; NADH; PA(10:0/i-18:0); Phosphate; TG(10:0/i-18:0/i-12:0); Water

Reactions and transport
1. NADH + Dihydroxyacetone phosphate + Hydrogen Ion => NAD + Glycerol 3-phosphate; catalyst: Glycerol-3-phosphate dehydrogenase [NAD(+)], cytoplasmic (GPD1)
2. Decanoyl-CoA + Glycerol 3-phosphate => Coenzyme A + LPA(10:0/0:0); catalyst: Glycerol-3-phosphate acyltransferase 1, mitochondrial (GPAM)
3. Isooctadecanoyl-CoA + LPA(10:0/0:0) => Coenzyme A + PA(10:0/i-18:0); catalyst: 1-acyl-sn-glycerol-3-phosphate acyltransferase alpha (AGPAT1)
4. Water + PA(10:0/i-18:0) => DG(10:0/i-18:0/0:0) + Phosphate; catalyst: Phosphatidate phosphatase LPIN1 (LPIN1)
5. DG(10:0/i-18:0/0:0) + Isododecanoyl-CoA => Coenzyme A + TG(10:0/i-18:0/i-12:0); catalyst: Diacylglycerol O-acyltransferase 1 (DGAT1)

Linked pathways
Glycolysis via Dihydroxyacetone phosphate

References
PMID 18238778, PMID 21873652, PMID 16214399, PMID 8944226, PMID 24549054, PMID 7772607, PMID 14702039, PMID 17974005